Phenylpropanoid biosynthesis in Helicobacter pylori Shi470
Subsystem of AGORA2 Helicobacter pylori Shi470, a genome-scale metabolic model of Helicobacter pylori Shi470, version 2.01. It holds 4 reactions and 2 genes.
Reactions are grouped by the subsystem they have in other AGORA2 strains.

1. Coniferyl aldehyde:NADP oxidoreductase (CALDHOR)
   Coniferaldehyde + H2O + NADP+ <-> Ferulate + 2 H+ + NADPH  (cytoplasm)
   Genes: HPSH_RS01170 or WP_000418277.1

2. Coniferyl aldehyde:NAD oxidoreductase (CALDOR)
   Coniferaldehyde + H2O + NAD+ <-> Ferulate + 2 H+ + NADH  (cytoplasm)
   Genes: WP_000418277.1 or HPSH_RS01170

3. sinapoyl aldehyde:NADP oxidoreductase (SALDOR)
   H2O + NADP+ + Sinapaldehyde <-> 2 H+ + NADPH + Sinapate  (cytoplasm)
   Genes: WP_000418277.1 or HPSH_RS01170

4. sinapoyl aldehyde:NAD oxidoreductase (SPLALDOR)
   H2O + NAD+ + Sinapaldehyde <-> 2 H+ + NADH + Sinapate  (cytoplasm)
   Genes: WP_000418277.1 or HPSH_RS01170

Genes: HPSH_RS01170, WP_000418277.1